699034.5 (emmamglass/PATHGENN): Galactose metabolism
Organism: Clostridioides difficile BI1
13 reactions and 40 genes.
The model file names no subsystems; reactions are grouped by the subsystem or pathway that their identifiers have in BiGG, VMH, KEGG or MetaCyc, so a group may be only a fragment of its pathway.
Gene identifiers with a prefix, such as cdc:CD196_2135, appear to be sequence matches in KEGG and can belong to other species.

reaction | equation | compartment | EC | gene rule | PMID
Protein-N(pai)-phosphohistidine:sugar N(pai)-phosphotransferase | Dulcose + Protein N-pros-phosphohistidine ⇌ Galactitol 1-phosphate + Protein histidine | cytosol | 2.7.1.69 | cdc:CD196_2135 or cdc:CD196_0964 or cdc:CD196_2170 or cdc:CD196_2168 or cdf:CD630_22820 or cdf:CD630_00410 or toc:Toce_1446 or cdc:CD196_0043 or cdc:CD196_2136 or cdf:CD630_23260 or cdf:CD630_00430 | -
Protein-N(pai)-phosphohistidine:sugar N(pai)-phosphotransferase | beta-Lactose + Protein N-pros-phosphohistidine ⇌ Lactose-6-phosphate + Protein histidine | cytosol | 2.7.1.69 | sscu:CEP64_06360 or str:Sterm_3457 or san:gbs1330 or lalw:BTM29_10595 or cia:BEN51_10670 or erm:EYR00_14535 or lfm:LF20184_07460 or stb:SGPB_0908 or sri:SELR_04240 or ssch:LH95_06740 or sll:SLITO_v1c06890 or str:Sterm_3458 or csb:CLSA_c41100 or cbv:U729_2187 or roc:HF520_11835 | -
Protein-N(pai)-phosphohistidine:N-Acetyl-D-galactosamine N(pai)-phosphotransferase | N-Acetyl-beta-D-galactosamine + Protein N-pros-phosphohistidine ⇌ N-Acetyl-D-galactosamine 6-phosphate + Protein histidine | cytosol | 2.7.1.69 | stea:C0679_02715 or arf:AR1Y2_0555 | -
ATP:D-tagatose-6-phosphate 1-phosphotransferase | D-Tagatose 6-phosphate + ATP ⇌ ADP + H+ + D-Tagatose 1,6-biphosphate | cytosol | 2.7.1.11, 2.7.1.144, 2.7.1.56 | cdf:CD630_31100 or pdc:CDIF630_03359 or cdc:CD196_3227 or cdf:CD630_33950 | -
D-Tagatose 1,6-Bisphosphate D-Glyceraldehyde-3-Phosphate-Lyase (Glycerone-Phosphate-Forming) | D-Tagatose 1,6-biphosphate ⇌ Glycerone-phosphate + Glyceraldehyde3-phosphate | cytosol | 4.1.2.40 | lgo:JCM16774_0618 or cdc:CD196_3224 or cdc:CD196_2866 | -
CTP:D-Tagatose 6-phosphate 1-phosphotransferase | CTP + D-Tagatose 6-phosphate ⇌ H+ + CDP + D-Tagatose 1,6-biphosphate | cytosol | 2.7.1.11 | pdc:CDIF630_03359 or cdf:CD630_33950 | -
ITP:D-Tagatose 6-phosphate 1-phosphotransferase | ITP + D-Tagatose 6-phosphate ⇌ H+ + IDP + D-Tagatose 1,6-biphosphate | cytosol | 2.7.1.11 | pdc:CDIF630_03359 or cdf:CD630_33950 | -
UTP:D-Tagatose 6-phosphate 1-phosphotransferase | UTP + D-Tagatose 6-phosphate ⇌ UDP + H+ + D-Tagatose 1,6-biphosphate | cytosol | 2.7.1.11 | pdc:CDIF630_03359 or cdf:CD630_33950 | -
Stachyose Fructohydrolase | Stachyose + H2O ⇌ Manninotriose + D-Fructose | cytosol | 3.2.1.26 | cdc:CD196_1725 | -
Sucrose Alpha-Glucohydrolase | H2O + Sucrose ⇌ D-Fructose + ALPHA-D-GLUCOSE | cytosol | 3.2.1.10, 3.2.1.20, 3.2.1.26 | cdc:CD196_1725 or bif:N288_07385 or cdc:CD196_0424 | -
Raffinose Fructohydrolase | Melitose + H2O ⇌ Melibiose + D-Fructose | cytosol | 3.2.1.26 | cdc:CD196_1725 | -
4-epimerase | UDP-glucose ⇌ UDP-galactose | cytosol | 5.1.3.2 | cdc:CD196_2555 | -
UDPglucose:alpha-D-galactose-1-phosphate uridylyltransferase | D-Galactose 1-phosphate + UDP-glucose ⇌ UDP-galactose + Glucose-1-phosphate | cytosol | 2.7.7.12 | cdc:CD196_1203 | -